A KEGG organism pathway
Organism: Corynebacterium diphtheriae HC02 (Prokaryotes > Bacteria > Actinomycetota > Corynebacterium)
Genes are placed on KEGG's reference pathway by orthology. The organism may not use every step.

[Reaction sequence 1]
(1) Acetyl-[acyl-carrier protein] + Malonyl-[acyl-carrier protein] => Acetoacetyl-[acp]. Acetyl-[acyl-carrier protein] + Malonyl-[acyl-carrier protein] <=> Acetoacetyl-[acp] + CO2 + Acyl-carrier protein (R04355, EC 2.3.1.-). Catalysed by fatty acid synthase, bacteria type: fas (CDHC02_1751).
(2) Acetoacetyl-[acp] <=> (3R)-3-Hydroxybutanoyl-[acyl-carrier protein]. (3R)-3-Hydroxybutanoyl-[acyl-carrier protein] + NADP+ <=> Acetoacetyl-[acp] + NADPH + H+ (R04533, EC 2.3.1.-). Catalysed by fatty acid synthase, bacteria type: fas.
(3) (3R)-3-Hydroxybutanoyl-[acyl-carrier protein] <=> But-2-enoyl-[acyl-carrier protein]. (3R)-3-Hydroxybutanoyl-[acyl-carrier protein] <=> But-2-enoyl-[acyl-carrier protein] + H2O (R04428, EC 2.3.1.-). Catalysed by fatty acid synthase, bacteria type: fas.
(4) But-2-enoyl-[acyl-carrier protein] <=> Butyryl-[acp]. Butyryl-[acp] + NAD+ <=> But-2-enoyl-[acyl-carrier protein] + NADH + H+ (R04429, EC 2.3.1.-). Catalysed by fatty acid synthase, bacteria type: fas.
(5) Butyryl-[acp] + Malonyl-[acyl-carrier protein] => 3-Oxohexanoyl-[acp]. Butyryl-[acp] + Malonyl-[acyl-carrier protein] <=> 3-Oxohexanoyl-[acp] + CO2 + Acyl-carrier protein (R04952, EC 2.3.1.-). Catalysed by fatty acid synthase, bacteria type: fas.
(6) 3-Oxohexanoyl-[acp] <=> (3R)-3-Hydroxyhexanoyl-[acyl-carrier protein]. (3R)-3-Hydroxyhexanoyl-[acyl-carrier protein] + NADP+ <=> 3-Oxohexanoyl-[acp] + NADPH + H+ (R04953, EC 2.3.1.-). Catalysed by fatty acid synthase, bacteria type: fas.
(7) (3R)-3-Hydroxyhexanoyl-[acyl-carrier protein] <=> trans-Hex-2-enoyl-[acp]. (3R)-3-Hydroxyhexanoyl-[acyl-carrier protein] <=> trans-Hex-2-enoyl-[acp] + H2O (R04954, EC 2.3.1.-). Catalysed by fatty acid synthase, bacteria type: fas.
(8) trans-Hex-2-enoyl-[acp] <=> Hexanoyl-[acp]. Hexanoyl-[acp] + NAD+ <=> trans-Hex-2-enoyl-[acp] + NADH + H+ (R04955, EC 2.3.1.-). Catalysed by fatty acid synthase, bacteria type: fas.
(9) Hexanoyl-[acp] + Malonyl-[acyl-carrier protein] => 3-Oxooctanoyl-[acp]. Hexanoyl-[acp] + Malonyl-[acyl-carrier protein] <=> 3-Oxooctanoyl-[acp] + CO2 + Acyl-carrier protein (R04957, EC 2.3.1.-). Catalysed by fatty acid synthase, bacteria type: fas.
(10) 3-Oxooctanoyl-[acp] <=> (3R)-3-Hydroxyoctanoyl-[acyl-carrier protein]. (3R)-3-Hydroxyoctanoyl-[acyl-carrier protein] + NADP+ <=> 3-Oxooctanoyl-[acp] + NADPH + H+ (R04536, EC 2.3.1.-). Catalysed by fatty acid synthase, bacteria type: fas.
(11) (3R)-3-Hydroxyoctanoyl-[acyl-carrier protein] <=> trans-Oct-2-enoyl-[acp]. (3R)-3-Hydroxyoctanoyl-[acyl-carrier protein] <=> trans-Oct-2-enoyl-[acp] + H2O (R04537, EC 2.3.1.-). Catalysed by fatty acid synthase, bacteria type: fas.
(12) trans-Oct-2-enoyl-[acp] <=> Octanoyl-[acp]. Octanoyl-[acp] + NAD+ <=> trans-Oct-2-enoyl-[acp] + NADH + H+ (R04958, EC 2.3.1.-). Catalysed by fatty acid synthase, bacteria type: fas.
(13) Octanoyl-[acp] + Malonyl-[acyl-carrier protein] => 3-Oxodecanoyl-[acp]. Octanoyl-[acp] + Malonyl-[acyl-carrier protein] <=> 3-Oxodecanoyl-[acp] + CO2 + Acyl-carrier protein (R04960, EC 2.3.1.-). Catalysed by fatty acid synthase, bacteria type: fas.
(14) 3-Oxodecanoyl-[acp] <=> (3R)-3-Hydroxydecanoyl-[acyl-carrier protein]. (3R)-3-Hydroxydecanoyl-[acyl-carrier protein] + NADP+ <=> 3-Oxodecanoyl-[acp] + NADPH (R04534, EC 2.3.1.-). Catalysed by fatty acid synthase, bacteria type: fas.
(15) (3R)-3-Hydroxydecanoyl-[acyl-carrier protein] <=> trans-Dec-2-enoyl-[acp]. (3R)-3-Hydroxydecanoyl-[acyl-carrier protein] <=> trans-Dec-2-enoyl-[acp] + H2O (R04535, EC 2.3.1.-). Catalysed by fatty acid synthase, bacteria type: fas.
(16) trans-Dec-2-enoyl-[acp] <=> Decanoyl-[acp]. Decanoyl-[acp] + NAD+ <=> trans-Dec-2-enoyl-[acp] + NADH + H+ (R04961, EC 2.3.1.-). Catalysed by fatty acid synthase, bacteria type: fas.
(17) Decanoyl-[acp] + Malonyl-[acyl-carrier protein] => 3-Oxododecanoyl-[acp]. Decanoyl-[acp] + Malonyl-[acyl-carrier protein] <=> 3-Oxododecanoyl-[acp] + CO2 + Acyl-carrier protein (R04963, EC 2.3.1.-). Catalysed by fatty acid synthase, bacteria type: fas.
(18) 3-Oxododecanoyl-[acp] <=> (3R)-3-Hydroxydodecanoyl-[acyl-carrier protein]. (3R)-3-Hydroxydodecanoyl-[acyl-carrier protein] + NADP+ <=> 3-Oxododecanoyl-[acp] + NADPH + H+ (R04964, EC 2.3.1.-). Catalysed by fatty acid synthase, bacteria type: fas.
(19) (3R)-3-Hydroxydodecanoyl-[acyl-carrier protein] <=> trans-Dodec-2-enoyl-[acp]. (3R)-3-Hydroxydodecanoyl-[acyl-carrier protein] <=> trans-Dodec-2-enoyl-[acp] + H2O (R04965, EC 2.3.1.-). Catalysed by fatty acid synthase, bacteria type: fas.
(20) trans-Dodec-2-enoyl-[acp] <=> Dodecanoyl-[acyl-carrier protein]. Dodecanoyl-[acyl-carrier protein] + NAD+ <=> trans-Dodec-2-enoyl-[acp] + NADH + H+ (R04724, EC 2.3.1.-). Catalysed by fatty acid synthase, bacteria type: fas.
(21) Dodecanoyl-[acyl-carrier protein] + Malonyl-[acyl-carrier protein] => 3-Oxotetradecanoyl-[acp]. Dodecanoyl-[acyl-carrier protein] + Malonyl-[acyl-carrier protein] <=> 3-Oxotetradecanoyl-[acp] + CO2 + Acyl-carrier protein (R04726, EC 2.3.1.-). Catalysed by fatty acid synthase, bacteria type: fas.
(22) 3-Oxotetradecanoyl-[acp] <=> (3R)-3-Hydroxytetradecanoyl-[acyl-carrier protein]. (3R)-3-Hydroxytetradecanoyl-[acyl-carrier protein] + NADP+ <=> 3-Oxotetradecanoyl-[acp] + NADPH + H+ (R04566, EC 2.3.1.-). Catalysed by fatty acid synthase, bacteria type: fas.
(23) (3R)-3-Hydroxytetradecanoyl-[acyl-carrier protein] <=> trans-Tetradec-2-enoyl-[acp]. (3R)-3-Hydroxytetradecanoyl-[acyl-carrier protein] <=> trans-Tetradec-2-enoyl-[acp] + H2O (R04568, EC 2.3.1.-). Catalysed by fatty acid synthase, bacteria type: fas.
(24) trans-Tetradec-2-enoyl-[acp] <=> Tetradecanoyl-[acp]. Tetradecanoyl-[acp] + NAD+ <=> trans-Tetradec-2-enoyl-[acp] + NADH + H+ (R04966, EC 2.3.1.-). Catalysed by fatty acid synthase, bacteria type: fas.
(25) Tetradecanoyl-[acp] + Malonyl-[acyl-carrier protein] => 3-Oxohexadecanoyl-[acp]. Tetradecanoyl-[acp] + Malonyl-[acyl-carrier protein] <=> 3-Oxohexadecanoyl-[acp] + CO2 + Acyl-carrier protein (R04968, EC 2.3.1.-). Catalysed by fatty acid synthase, bacteria type: fas.
(26) 3-Oxohexadecanoyl-[acp] <=> (3R)-3-Hydroxypalmitoyl-[acyl-carrier protein]. (3R)-3-Hydroxypalmitoyl-[acyl-carrier protein] + NADP+ <=> 3-Oxohexadecanoyl-[acp] + NADPH + H+ (R04543, EC 2.3.1.-). Catalysed by fatty acid synthase, bacteria type: fas.
(27) (3R)-3-Hydroxypalmitoyl-[acyl-carrier protein] <=> trans-Hexadec-2-enoyl-[acp]. (3R)-3-Hydroxypalmitoyl-[acyl-carrier protein] <=> trans-Hexadec-2-enoyl-[acp] + H2O (R04544, EC 2.3.1.-). Catalysed by fatty acid synthase, bacteria type: fas.
(28) trans-Hexadec-2-enoyl-[acp] <=> Hexadecanoyl-[acp]. Hexadecanoyl-[acp] + NAD+ <=> trans-Hexadec-2-enoyl-[acp] + NADH + H+ (R04969, EC 2.3.1.-). Catalysed by fatty acid synthase, bacteria type: fas.

[Reaction sequence 2]
(1) Acetyl-CoA <=> Malonyl-CoA. ATP + Acetyl-CoA + HCO3- <=> ADP + Orthophosphate + Malonyl-CoA (R00742, EC 6.4.1.2). Catalysed by acetyl-CoA/propionyl-CoA/long-chain acyl-CoA carboxylase, biotin carboxylase, biotin carboxyl carrier protein: accBC (CDHC02_0595).
(2) Malonyl-CoA => Malonyl-[acyl-carrier protein]. Malonyl-CoA + Acyl-carrier protein <=> CoA + Malonyl-[acyl-carrier protein] (R01626, EC 2.3.1.-). Catalysed by fatty acid synthase, bacteria type: fas.
(3) From the substrate of step 1: Acetyl-CoA => Acetyl-[acyl-carrier protein]. Acetyl-CoA + Acyl-carrier protein <=> CoA + Acetyl-[acyl-carrier protein] (R01624, EC 2.3.1.-). Catalysed by fatty acid synthase, bacteria type: fas.
(4) Acetyl-[acyl-carrier protein] + Malonyl-[acyl-carrier protein] => Acetoacetyl-[acp]. Reaction R04355 (fas), as in step 1 of reaction sequence 1.
- Alternative to steps 3-4: Acetyl-CoA + Malonyl-[acyl-carrier protein] => Acetoacetyl-[acp]. Acetyl-CoA + Malonyl-[acyl-carrier protein] <=> Acetoacetyl-[acp] + CoA + CO2 (R10707, EC 2.3.1.180). Catalysed by 3-oxoacyl-[acyl-carrier-protein] synthase III: fabH (CDHC02_1703).

[Further reactions]
- Hexadecanoic acid => Palmitoyl-CoA. ATP + Hexadecanoic acid + CoA <=> AMP + Palmitoyl-CoA + Diphosphate (R01280, EC 6.2.1.3). Catalysed by long-chain-fatty-acid---CoA ligase: fadD6 (CDHC02_0336), fadD7 (CDHC02_0337), fadD2 (CDHC02_1595).
- Hexadecanoyl-[acp] + Malonyl-[acyl-carrier protein] => 3-Oxostearoyl-[acp]. Hexadecanoyl-[acp] + Malonyl-[acyl-carrier protein] <=> 3-Oxostearoyl-[acp] + Acyl-carrier protein + CO2 (R07762, EC 2.3.1.-). Catalysed by fatty acid synthase, bacteria type: fas.
- 3-Oxostearoyl-[acp] <=> (3R)-3-Hydroxyoctadecanoyl-[acyl-carrier protein]. 3-Oxostearoyl-[acp] + NADPH + H+ <=> (3R)-3-Hydroxyoctadecanoyl-[acyl-carrier protein] + NADP+ (R07763, EC 2.3.1.-). Catalysed by fatty acid synthase, bacteria type: fas.
- (3R)-3-Hydroxyoctadecanoyl-[acyl-carrier protein] <=> (2E)-Octadecenoyl-[acp]. (3R)-3-Hydroxyoctadecanoyl-[acyl-carrier protein] <=> (2E)-Octadecenoyl-[acp] + H2O (R07764, EC 2.3.1.-). Catalysed by fatty acid synthase, bacteria type: fas.
- (2E)-Octadecenoyl-[acp] <=> Octadecanoyl-[acyl-carrier protein]. (2E)-Octadecenoyl-[acp] + NADH + H+ <=> Octadecanoyl-[acyl-carrier protein] + NAD+ (R07765, EC 2.3.1.-). Catalysed by fatty acid synthase, bacteria type: fas.
- Hexadecanoyl-[acp] => Palmitoyl-CoA. Hexadecanoyl-[acp] + CoA <=> Palmitoyl-CoA + Acyl-carrier protein (R10700, EC 2.3.1.-). Catalysed by fatty acid synthase, bacteria type: fas.
- Long-chain fatty acid => Long-chain acyl-CoA. ATP + Long-chain fatty acid + CoA <=> AMP + Diphosphate + Long-chain acyl-CoA (R00390, EC 6.2.1.3). Catalysed by long-chain-fatty-acid---CoA ligase: fadD6, fadD7, fadD2.
- Malonyl-CoA + Acetyl-CoA => Long-chain acyl-CoA. Acetyl-CoA + n Malonyl-CoA + n NADPH + n NADH + 2n H+ <=> Long-chain acyl-CoA + n CoA + n CO2 + n NADP+ + n NAD+ + n H2O (R12328, EC 2.3.1.-). Catalysed by fatty acid synthase, bacteria type: fas.

[Other genes on the map]
- acpM (CDHC02_1562): acyl carrier protein [K02078]

This pathway is Fatty acid biosynthesis - Corynebacterium diphtheriae HC02.
KEGG pathway cde00061
Class: Metabolism > Lipid metabolism

[Modules complete in this genome]
- beta-Oxidation, acyl-CoA synthesis (M00086)
- Fatty acid biosynthesis, elongation (M00083)
